One subsystem of Path2Models BMID000000142655, a genome-scale metabolic model of Bacillus amyloliquefaciens subsp. plantarum YAU B9601-Y2: 1 reaction and 1 gene.
The model assigns no subsystems; reactions are grouped by the KEGG pathway of their KEGG reaction, so a group may be only a fragment of its pathway. Arrows are two-way because the pipeline did not curate directions.

1. (S)-3-hydroxyacyl-CoA:NAD+ oxidoreductase, EC 1.1.1.157, 1.1.1.35
   H(+) + NADH(2-) + 3-oxoadipyl-CoA(5-) ⇌ 3-hydroxyadipyl-CoA + NAD(+)  (intracellular)
   Genes: BANAU_2396
   KEGG R06941

Subsystem: Caprolactam degradation